One subsystem of Gut microbiome atlas model msp_0313, a genome-scale metabolic model of Veillonella parvula (metagenomic species pangenome msp_0313): 10 reactions.
The model file names no subsystems; reactions are grouped by the subsystem or pathway that their identifiers have in BiGG, VMH, KEGG or MetaCyc, so a group may be only a fragment of its pathway.

reaction | equation | compartment | EC | gene rule | PMID
ATP:4-amino-5-hydroxymethyl-2-methylpyrimidine 5-phosphotransferase | ATP + Toxopyrimidine -> ADP + 4-Amino-5-phosphomethyl-2-methylpyrimidine | cytosol | 2.7.1.49 | - | -
ATP:4-amino-2-methyl-5-phosphomethylpyrimidine phosphotransferase | ATP + 4-Amino-5-phosphomethyl-2-methylpyrimidine <-> ADP + 4-Amino-2-methyl-5-diphosphomethylpyrimidine | cytosol | 2.7.4.7 | - | -
2-Methyl-4-amino-5-hydroxymethylpyrimidine-diphosphate:4-methyl-5- | H+ + 4-Methyl-5--2-phosphoethyl-thiazole + 4-Amino-2-methyl-5-diphosphomethylpyrimidine <-> PPi + Thiamine phosphate | cytosol | 2.5.1.3 | - | -
ATP:thiamin-phosphate phosphotransferase | ATP + Thiamine phosphate <-> ADP + TPP | cytosol | 2.7.4.16 | - | -
Thiamin diphosphate phosphohydrolase | H2O + TPP -> Phosphate + H+ + Thiamine phosphate | cytosol | 3.6.1.15 | - | -
thiamin phosphatase, extracellular | H2O + Thiamine phosphate -> Phosphate + H+ + Thiamin | cytosol | 3.1.3.-, 3.1.3.2 | - | -
ATP:thiamin pyrophosphotransferase | ATP + Thiamin -> AMP + TPP | cytosol | 2.7.6.2 | - | -
ATP:thiamin pyrophosphotransferase | ATP + TPP <-> ADP + Thiamin triphosphate | cytosol | 2.7.4.15, 2.7.6.2 | - | -
ATP:4-methyl-5-(2-hydroxyethyl)-thiazole 2-phosphotransferase | ATP + 4-Methyl-5--2-hydroxyethyl-thiazole -> ADP + 4-Methyl-5--2-phosphoethyl-thiazole | cytosol | 2.7.1.50 | - | -
L-cysteine:[ThiI] sulfurtransferase | L-Cysteine + C15811 <-> L-Alanine + C15812 | cytosol | 2.8.1.7 | - | -

Subsystem: Thiamine metabolism